Path2Models BMID000000141370: Ascorbate and aldarate metabolism
Organism: Roseiflexus castenholzii (strain DSM 13941 / HLO8)
7 reactions and 9 genes.
The model assigns no subsystems; reactions are grouped by the KEGG pathway of their KEGG reaction, so a group may be only a fragment of its pathway. Arrows are two-way because the pipeline did not curate directions.

- H2O + NADP(+) + 2,5-dioxopentanoate <=> 2 H(+) + 2-oxoglutarate + NADPH in the intracellular. 2,5-dioxopentanoate:NADP+ 5-oxidoreductase (EC 1.2.1.-, 1.2.1.26, 1.2.1.3), encoded by Rcas_0272 or Rcas_1222.
- pyruvate + 2-hydroxy-3-oxopropanoate <=> 2-dehydro-3-deoxy-D-glucarate(2-) in the intracellular. R03277 (EC 4.1.2.20), encoded by Rcas_0826.
- pyruvate + 2-hydroxy-3-oxopropanoate <=> 5-dehydro-4-deoxy-D-glucarate(2-) in the intracellular. 5-Dehydro-4-deoxy-D-glucarate tartronate-semialdehyde-lyase (EC 4.1.2.20), encoded by Rcas_0826.
- H2O + L-gulono-1,4-lactone <=> H(+) + L-gulonate in the intracellular. L-Gulono-1,4-lactone lactonohydrolase (EC 3.1.1.17, 3.1.1.25), encoded by Rcas_2848 or MetaCyc_GH89_2881_MONOMER.
- H2O + UDP-D-glucose(2-) + 2 NAD(+) <=> 3 H(+) + 2 NADH(2-) + UDP-alpha-D-glucuronate(3-) in the intracellular. UDP-glucose:NAD+ 6-oxidoreductase (EC 1.1.1.22), encoded by Rcas_3421 or MetaCyc_GH89_3464_MONOMER or MetaCyc_GH89_3123_MONOMER.
- H(+) + NADH(2-) + L-galactono-1,4-lactone <=> L-galactopyranose + NAD(+) in the intracellular. L-galactose:NAD+ 1-oxidoreductase (EC 1.1.1.122, 1.1.1.316), encoded by Rcas_4422.
- 3 H(+) + NADH(2-) + D-glucarate <=> D-glucurono-6,3-lactone + 2 H2O + NAD(+) in the intracellular. D-Glucuronolactone:NAD+ oxidoreductase (EC 1.2.1.3), encoded by Rcas_0272 or Rcas_1222.